# Cardiolipin Biosynthesis CL(18:3(6Z,9Z,12Z)/20:1(11Z)/22:0/22:0) (SMP0082094, PW083110)

Organism: Arabidopsis thaliana
Category: Metabolite Pathway / Metabolic

## Description
Cardiolipin (CL) is an important component of the inner mitochondrial membrane, and it is essential for the optimal function of numerous enzymes that are involved in mitochondrial energy metabolism (Wikipedia). Cardiolipin biosynthesis occurs mainly in the mitochondria. All membrane-localized enzymes are coloured dark green in the image. First, dihydroxyacetone phosphate (or glycerone phosphate) from glycolysis is used by the chloroplastic enzyme glycerol-3-phosphate dehydrogenase [NAD(+)] to synthesize sn-glycerol 3-phosphate. Second, the mitochondrial enzyme glycerol-3-phosphate acyltransferase esterifies an acyl-group to the sn-1 position of sn-glycerol 3-phosphate to form 1-acyl-sn-glycerol 3-phosphate (lysophosphatidic acid or LPA). Third, the enzyme 1-acyl-sn-glycerol-3-phosphate acyltransferase converts LPA into phosphatidic acid (PA or 1,2-diacyl-sn-glycerol 3-phosphate) by esterifying an acyl-group to the sn-2 position of the glycerol backbone. PA is then transferred to the inner mitochondrial membrane to continue cardiolipin synthesis. Fourth, magnesium-dependent phosphatidate cytidylyltransferase catalyzes the conversion of PA into CDP-diacylglycerol. Fifth, CDP-diacylglycerol--glycerol-3-phosphate 3-phosphatidyltransferase synthesizes phosphatidylglycerophosphate (PGP). Sixth, phosphatidylglycerophosphatase and protein-tyrosine phosphatase dephosphorylates PGP to form phosphatidylglycerol (PG). Last, cardiolipin synthase catalyzes the synthesis of cardiolipin by transferring a phosphatidyl group from a second CDP-diacylglycerol to PG. It requires a divalent metal cation cofactor.

## Reactions
1. NADH + Dihydroxyacetone phosphate + Hydrogen Ion => NAD + Glycerol 3-phosphate; enzyme: Glycerol-3-phosphate dehydrogenase [NAD(+)], chloroplastic (DHAPRD)
2. gamma-Linolenoyl-CoA + Glycerol 3-phosphate => Coenzyme A + LPA(18:3(6Z,9Z,12Z)/0:0); enzyme: glycerol-3-phosphate acyltransferase 1 (GPAT1)
3. Gondoyl-CoA + LPA(18:3(6Z,9Z,12Z)/0:0) => Coenzyme A + PA(18:3(6Z,9Z,12Z)/20:1(11Z)); enzyme: 1-acyl-sn-glycerol-3-phosphate acyltransferase 3 (LPAT3)
4. Transport: PA(18:3(6Z,9Z,12Z)/20:1(11Z)) [Mitochondrial Outer Membrane] => PA(18:3(6Z,9Z,12Z)/20:1(11Z)) [Mitochondrial Inner Membrane]
5. Cytidine triphosphate + PA(18:3(6Z,9Z,12Z)/20:1(11Z)) => CDP-DG(18:3(6Z,9Z,12Z)/20:1(11Z)) + Pyrophosphate; enzyme: Phosphatidate cytidylyltransferase 1 (CDS1); EC 2.7.7.41
6. CDP-DG(18:3(6Z,9Z,12Z)/20:1(11Z)) + Glycerol 3-phosphate => Cytidine monophosphate + PGP(18:3(6Z,9Z,12Z)/20:1(11Z)); enzyme: CDP-diacylglycerol--glycerol-3-phosphate 3-phosphatidyltransferase 1, chloroplastic (PGP1); EC 2.7.8.5
7. Water + PGP(18:3(6Z,9Z,12Z)/20:1(11Z)) => PG(18:3(6Z,9Z,12Z)/20:1(11Z)) + Phosphate; enzyme: Putative dual specificity protein phosphatase DSP8 (AT2G35680)
8. PG(18:3(6Z,9Z,12Z)/20:1(11Z)) + CDP-DG(22:0/22:0) => Cytidine monophosphate + CL(18:3(6Z,9Z,12Z)/20:1(11Z)/22:0/22:0); enzyme: Cardiolipin synthase (CMP-forming), mitochondrial (CLS)

## Linked pathways
Glycolysis via Dihydroxyacetone phosphate

## Proteins
Cardiolipin synthase (CMP-forming), mitochondrial (CLS, Q93YW7); Phosphatidate cytidylyltransferase 1 (CDS1, O04928); 1-acyl-sn-glycerol-3-phosphate acyltransferase 3 (LPAT3, Q9SYC8); Putative dual specificity protein phosphatase DSP8 (AT2G35680, Q9ZQP1); glycerol-3-phosphate acyltransferase 1 (GPAT1, Q9SHJ5); CDP-diacylglycerol--glycerol-3-phosphate 3-phosphatidyltransferase 1, chloroplastic (PGP1, O80952); Glycerol-3-phosphate dehydrogenase [NAD(+)] 1, chloroplastic (DHAPRD, Q9SCX9)

## Metabolites
CDP-DG(18:3(6Z,9Z,12Z)/20:1(11Z)); CDP-DG(22:0/22:0); CL(18:3(6Z,9Z,12Z)/20:1(11Z)/22:0/22:0); Coenzyme A; Cytidine monophosphate; Cytidine triphosphate; Dihydroxyacetone phosphate; Glycerol 3-phosphate; Gondoyl-CoA; Hydrogen Ion; LPA(18:3(6Z,9Z,12Z)/0:0); NAD; NADH; PA(18:3(6Z,9Z,12Z)/20:1(11Z)); PG(18:3(6Z,9Z,12Z)/20:1(11Z)); PGP(18:3(6Z,9Z,12Z)/20:1(11Z)); Phosphate; Pyrophosphate; Water; gamma-Linolenoyl-CoA

## References
PMID 22409430, PMID 22303259, PMID 9628582, PMID 27862469, PMID 14593172, PMID 12897259, PMID 11130712, PMID 14993207, PMID 9085581, PMID 12068104, PMID 10617197